Pathway: Glutathione metabolism - Candidatus Arthromitus sp. SFB-mouse-Japan
KEGG pathway asf00480
Organism: Candidatus Arthromitus sp. SFB-mouse-Japan (Prokaryotes > Bacteria > Clostridia > Neoarthromitus)
Derived from the reference map by orthology, which does not show that the pathway is active here.
Class: Metabolism > Metabolism of other amino acids

[Reactions]
  Cys-Gly => Glycine + L-Cysteine. Cys-Gly + H2O <=> L-Cysteine + Glycine (R00899, EC 3.4.11.1, 3.4.13.-). Catalysed by leucyl aminopeptidase: SFBM_1459; dipeptidase D: SFBM_0258.
  R-S-Cysteinylglycine => S-Substituted L-cysteine + Glycine. R-S-Cysteinylglycine + H2O <=> S-Substituted L-cysteine + Glycine (R04951, EC 3.4.11.1, 3.4.13.-). Catalysed by leucyl aminopeptidase: SFBM_1459; dipeptidase D: SFBM_0258.
  NADP+ => NADPH. 6-Phospho-D-gluconate + NADP+ <=> D-Ribulose 5-phosphate + CO2 + NADPH + H+ (R01528, EC 1.1.1.44). Catalysed by 6-phosphogluconate dehydrogenase: SFBM_0395.
  NADP+ => NADPH. beta-D-Glucose 6-phosphate + NADP+ <=> D-Glucono-1,5-lactone 6-phosphate + NADPH + H+ (R02736, EC 1.1.1.363, 1.1.1.49). Catalysed by glucose-6-phosphate 1-dehydrogenase: SFBM_0396.
  Putrescine => Spermidine. S-Adenosylmethioninamine + Putrescine <=> 5'-Methylthioadenosine + Spermidine (R01920, EC 2.5.1.16). Catalysed by spermidine synthase: speE (SFBM_0231).
  Cadaverine => Aminopropylcadaverine. S-Adenosylmethioninamine + Cadaverine <=> 5'-Methylthioadenosine + Aminopropylcadaverine (R08359, EC 2.5.1.16). Catalysed by spermidine synthase: speE.
